MegaModel for ASV01255;seqs=8684;samples=88 from 1 members (ModelSEED/MicrobiomeNotebooks): Transport, periplasmatic
Organism: an organism or community that the file does not name
79 reactions.
The model file names no subsystems; reactions are grouped by the subsystem or pathway that their identifiers have in BiGG, VMH, KEGG or MetaCyc, so a group may be only a fragment of its pathway.

- meso-2,6-Diaminoheptanedioate [extracellular space] <-> meso-2,6-Diaminoheptanedioate [periplasm]. meso-2,6-Diaminoheptanedioate diffusion extracellular to periplasm, no gene assigned.
- H+ [periplasm] + meso-2,6-Diaminoheptanedioate [periplasm] <-> meso-2,6-Diaminoheptanedioate [cytosol] + H+ [cytosol]. meso-2,6-Diaminoheptanedioate transport via proton symport, reversible, periplasmatic, no gene assigned.
- Acetate [periplasm] <-> Acetate [cytosol]. acetate transporter, periplasmatic, no gene assigned.
- Adenosine [periplasm] + H+ [periplasm] <-> Adenosine [cytosol] + H+ [cytosol]. Adenosine Transport Cnt3, periplasmatic, no gene assigned.
- Adenosylcobalamin [extracellular space] <-> Adenosylcobalamin [periplasm]. Adenosylcobalamin diffusion extracellular to periplasm, no gene assigned.
- L-alanine [extracellular space] <-> L-alanine [periplasm]. L-alanine diffusion extracellular to periplasm, no gene assigned.
- L-alanine [periplasm] + H+ [periplasm] <-> L-alanine [cytosol] + H+ [cytosol]. L-Alanine Reversible Transport via Proton Symport, periplasmatic, no gene assigned.
- L-arginine [extracellular space] <-> L-arginine [periplasm]. L-arginine diffusion extracellular to periplasm, no gene assigned.
- Cob(I)alamin [extracellular space] <-> Cob(I)alamin [periplasm]. Cob(I)alamin diffusion extracellular to periplasm, no gene assigned.
- Cob(II)alamin [extracellular space] <-> Cob(II)alamin [periplasm]. Cob(II)alamin diffusion extracellular to periplasm, no gene assigned.
- Cob(II)alamin [periplasm] + ATP [cytosol] + H2O [cytosol] -> Cob(II)alamin [cytosol] + ADP [cytosol] + H+ [cytosol] + phosphate [cytosol]. Cob(II)alamin transport via ABC system, periplasmatic, no gene assigned.
- Cadmium [cytosol] + ATP [cytosol] + H2O [cytosol] -> Cadmium [periplasm] + ADP [cytosol] + H+ [cytosol] + phosphate [cytosol]. cadmium transport out via ABC system, periplasmatic, no gene assigned.
- potassium [periplasm] + Cadmium [cytosol] + H+ [periplasm] <-> potassium [cytosol] + Cadmium [periplasm] + H+ [cytosol]. cadmium transport out via antiport, reversible, periplasmatic, no gene assigned.
- potassium [periplasm] <-> potassium [cytosol]. potassium transport via uniport reversible (facilitated diffusion), periplasmatic, no gene assigned.
- L-cysteinylglycine [periplasm] + 2 H+ [periplasm] -> L-cysteinylglycine [cytosol] + 2 H+ [cytosol]. Cys-Gly Transport in via Proton Symport, periplasmatic, no gene assigned.
- Citrate [periplasm] + calcium(2+) [periplasm] + H+ [periplasm] <-> calcium(2+) [cytosol] + Citrate [cytosol] + H+ [cytosol]. citrate-ca2[c]:H+ symporter, periplasmatic, no gene assigned.
- Co2+ [cytosol] <-> Co2+ [periplasm]. cobalt transport in/out via permease (no H+), periplasmatic, no gene assigned.
- Cytidine [periplasm] + H+ [periplasm] <-> Cytidine [cytosol] + H+ [cytosol]. Cytidine Transport in via Proton Symport, Reversible, periplasmatic, no gene assigned.
- 2-deoxyadenosine [extracellular space] <-> 2-deoxyadenosine [periplasm]. 2-deoxyadenosine diffusion extracellular to periplasm, no gene assigned.
- 2-deoxyadenosine [periplasm] + H+ [periplasm] <-> 2-deoxyadenosine [cytosol] + H+ [cytosol]. deoxyadenosine transport in via proton symport reversible, periplasmatic, no gene assigned.
- Deoxycytidine [periplasm] + H+ [periplasm] <-> Deoxycytidine [cytosol] + H+ [cytosol]. deoxycytidine transport in via proton symport reversible, periplasmatic, no gene assigned.
- laurate [extracellular space] <-> laurate [periplasm]. laurate diffusion extracellular to periplasm, no gene assigned.
- laurate [periplasm] <-> laurate [cytosol]. Fatty acid (dodecanoate) transport via facilitated irreversible diffusion, periplasmatic, no gene assigned.
- Deoxyinosine [extracellular space] <-> Deoxyinosine [periplasm]. Deoxyinosine diffusion extracellular to periplasm, no gene assigned.
- Folate [extracellular space] <-> Folate [periplasm]. Folate diffusion extracellular to periplasm, no gene assigned.
- Folate [periplasm] + H+ [periplasm] <-> Folate [cytosol] + H+ [cytosol]. FOLt, periplasmatic, no gene assigned.
- Formate [periplasm] + H+ [periplasm] <-> Formate [cytosol] + H+ [cytosol]. formate transport in via proton symport, periplasmatic, no gene assigned.
- Fumarate [periplasm] + H+ [periplasm] -> Fumarate [cytosol] + H+ [cytosol]. fumarate irreversible transport via symport, periplasmatic, no gene assigned.
- D-glucose [extracellular space] <-> D-glucose [periplasm]. D-glucose diffusion extracellular to periplasm, no gene assigned.
- Guanosine [periplasm] + H+ [periplasm] <-> Guanosine [cytosol] + H+ [cytosol]. Guanosine Transport in via Proton Symport Reversible, periplasmatic, no gene assigned.
- Oxidized glutathione [periplasm] -> Oxidized glutathione [cytosol]. oxidized glutathione irreversible uniport, periplasmatic, no gene assigned.
- Hypoxanthine [extracellular space] <-> Hypoxanthine [periplasm]. Hypoxanthine diffusion extracellular to periplasm, no gene assigned.
- Hypoxanthine [periplasm] -> Hypoxanthine [cytosol]. Hypoxanthine transport irreversible, periplasmatic, no gene assigned.
- D-lactate [extracellular space] <-> D-lactate [periplasm]. D-lactate diffusion extracellular to periplasm, no gene assigned.
- Lactose [periplasm] + ATP [cytosol] + H2O [cytosol] -> ADP [cytosol] + H+ [cytosol] + Lactose [cytosol] + phosphate [cytosol]. lactose transport via ABC system (import), periplasmatic, no gene assigned.
- L-leucine [extracellular space] <-> L-leucine [periplasm]. L-leucine diffusion extracellular to periplasm, no gene assigned.
- L-lysine [extracellular space] <-> L-lysine [periplasm]. L-lysine diffusion extracellular to periplasm, no gene assigned.
- H+ [periplasm] + L-lysine [cytosol] <-> H+ [cytosol] + L-lysine [periplasm]. L-lysine transport out via proton antiport reversible, periplasmatic, no gene assigned.
- Maltose [extracellular space] <-> Maltose [periplasm]. Maltose diffusion extracellular to periplasm, no gene assigned.
- Mn2+ [extracellular space] <-> Mn2+ [periplasm]. Mn2+ diffusion extracellular to periplasm, no gene assigned.
- Menaquinone 7 [extracellular space] <-> Menaquinone 7 [periplasm]. Menaquinone 7 diffusion extracellular to periplasm, no gene assigned.
- Menaquinone 7 [periplasm] -> Menaquinone 7 [cytosol]. Menaquinone secretion (menaquinone 7), periplasmatic, no gene assigned.
- Sodium [extracellular space] <-> Sodium [periplasm]. Sodium diffusion extracellular to periplasm, no gene assigned.
- Sodium [cytosol] + H+ [periplasm] <-> H+ [cytosol] + Sodium [periplasm]. Sodium Proton Antiporter (H:Na Is 1:1), periplasmatic, no gene assigned.
- Ammonium [periplasm] <-> Ammonium [cytosol]. Transport of Ammonium ion, periplasmatic, no gene assigned.
- O2 [periplasm] -> O2 [cytosol]. O2 transport in via diffusion, periplasmatic, no gene assigned.
- octadecanoate (n-C18:0) [extracellular space] <-> octadecanoate (n-C18:0) [periplasm]. octadecanoate (n-C18:0) diffusion extracellular to periplasm, no gene assigned.
- Lead [extracellular space] <-> Lead [periplasm]. Lead diffusion extracellular to periplasm, no gene assigned.
- Lead [cytosol] + ATP [cytosol] + H2O [cytosol] -> ADP [cytosol] + H+ [cytosol] + Lead [periplasm] + phosphate [cytosol]. Lead (Pb+2) ABC transporter, periplasmatic, no gene assigned.
- Protoheme [extracellular space] <-> Protoheme [periplasm]. Protoheme diffusion extracellular to periplasm, no gene assigned.
- Protoheme [periplasm] + ATP [cytosol] + H2O [cytosol] -> Protoheme [cytosol] + ADP [cytosol] + H+ [cytosol] + phosphate [cytosol]. Heme transport via ABC system, periplasmatic, no gene assigned.
- phosphate [periplasm] + ATP [cytosol] + H2O [cytosol] -> ADP [cytosol] + H+ [cytosol] + 2 phosphate [cytosol]. phosphate transport via ABC system, periplasmatic, no gene assigned.
- H+ [periplasm] + phosphate [periplasm] -> H+ [cytosol] + phosphate [cytosol]. PIt6b irreversible, periplasmatic, no gene assigned.
- 3 Sodium [periplasm] + phosphate [periplasm] -> 3 Sodium [cytosol] + phosphate [cytosol]. PIt7ir, periplasmatic, no gene assigned.
- H+ [cytosol] + Propionate [cytosol] <-> Propionate [periplasm] + H+ [periplasm]. Propionate transport via proton symport reversible, periplasmatic, no gene assigned.
- H+ [cytosol] + Diphosphate [cytosol] -> Diphosphate [periplasm] + H+ [periplasm]. Diphosphate export via proton symport, periplasmatic, no gene assigned.
- Raffinose [extracellular space] <-> Raffinose [periplasm]. Raffinose diffusion extracellular to periplasm, no gene assigned.
- ATP [cytosol] + H2O [cytosol] + Raffinose [periplasm] -> Raffinose [cytosol] + ADP [cytosol] + H+ [cytosol] + phosphate [cytosol]. raffinose transport via ABC system (import), periplasmatic, no gene assigned.
- Riboflavin [extracellular space] <-> Riboflavin [periplasm]. Riboflavin diffusion extracellular to periplasm, no gene assigned.
- Riboflavin [periplasm] + H+ [periplasm] <-> H+ [cytosol] + Riboflavin [cytosol]. riboflavin transport in via proton symport reversible, periplasmatic, no gene assigned.
- L-serine [extracellular space] <-> L-serine [periplasm]. L-serine diffusion extracellular to periplasm, no gene assigned.
- Siroheme [extracellular space] <-> Siroheme [periplasm]. Siroheme diffusion extracellular to periplasm, no gene assigned.
- Siroheme [periplasm] + ATP [cytosol] + H2O [cytosol] -> Siroheme [cytosol] + ADP [cytosol] + H+ [cytosol] + phosphate [cytosol]. Siroheme transport via ABC system, periplasmatic, no gene assigned.
- Stachyose [extracellular space] <-> Stachyose [periplasm]. Stachyose diffusion extracellular to periplasm, no gene assigned.
- Stachyose [periplasm] + ATP [cytosol] + H2O [cytosol] -> ADP [cytosol] + H+ [cytosol] + phosphate [cytosol] + Stachyose [cytosol]. stachyose transport via ABC system (import), periplasmatic, no gene assigned.
- Succinate [periplasm] + H+ [periplasm] <-> H+ [cytosol] + Succinate [cytosol]. succinate transport via proton symport, periplasmatic, no gene assigned.
- L-threonine [extracellular space] <-> L-threonine [periplasm]. L-threonine diffusion extracellular to periplasm, no gene assigned.
- Thymidine [extracellular space] <-> Thymidine [periplasm]. Thymidine diffusion extracellular to periplasm, no gene assigned.
- Thymidine [periplasm] + H+ [periplasm] <-> H+ [cytosol] + Thymidine [cytosol]. Thymidine Transport in via Proton Symport Reversible, periplasmatic, no gene assigned.
- tetradecanoate (n-C14:0) [extracellular space] <-> tetradecanoate (n-C14:0) [periplasm]. tetradecanoate (n-C14:0) diffusion extracellular to periplasm, no gene assigned.
- Uridine [periplasm] + H+ [periplasm] <-> H+ [cytosol] + Uridine [cytosol]. Uridine Transport in via Proton Symport Reversible, periplasmatic, no gene assigned.
- aldehydo-D-xylose [extracellular space] <-> aldehydo-D-xylose [periplasm]. aldehydo-D-xylose diffusion extracellular to periplasm, no gene assigned.
- aldehydo-D-xylose [periplasm] <-> aldehydo-D-xylose [cytosol]. D-Xylose Reversible Transport, periplasmatic, no gene assigned.
- Zinc [extracellular space] <-> Zinc [periplasm]. Zinc diffusion extracellular to periplasm, no gene assigned.
- Chloride [periplasm] <-> Chloride [cytosol]. Major Facilitator(MFS) TCDB:2.A.1.14.6, periplasmatic, no gene assigned.
- ATP [cytosol] + Cu2+ [periplasm] + H2O [cytosol] -> Cu2+ [cytosol] + ADP [cytosol] + H+ [cytosol] + phosphate [cytosol]. Copper transport via ABC system, periplasmatic, no gene assigned.
- ATP [cytosol] + Cu2+ [cytosol] + H2O [cytosol] -> ADP [cytosol] + Cu2+ [periplasm] + H+ [cytosol] + phosphate [cytosol]. Copper export via ATPase, periplasmatic, no gene assigned.
- magnesium [periplasm] + ATP [cytosol] + H2O [cytosol] -> magnesium [cytosol] + ADP [cytosol] + H+ [cytosol] + phosphate [cytosol]. magnesium transport via ABC system, periplasmatic, no gene assigned.
- magnesium [cytosol] <-> magnesium [periplasm]. magnesium transport in/out via permease (no H+), periplasmatic, no gene assigned.